One subsystem of AGORA 1.03 Bacteroides eggerthii 1_2_48FAA, a genome-scale metabolic model of Bacteroides eggerthii 1_2_48FAA: 14 reactions and 21 genes.

1. arabinose-5-phosphate isomerase, EC 5.3.1.13
   D-ribulose 5-phosphate(2-) <=> D-Arabinose 5-phosphate  (cytosol)
   Genes: 665953.3.peg.939

2. altronate hydrolase, EC 4.2.1.7
   D-Altronate => 2-Dehydro-3-deoxy-D-gluconate + H2O  (cytosol)
   Genes: 665953.3.peg.3111

3. 2-dehydro-3-deoxygluconokinase, EC 2.7.1.178, 2.7.1.45
   2-Dehydro-3-deoxy-D-gluconate + ATP => 2-Dehydro-3-deoxy-D-gluconate 6-phosphate + ADP + H+  (cytosol)
   Genes: 665953.3.peg.3113

4. L-arabinose isomerase, EC 5.3.1.4, 5.3.1.5
   L-arabinose <=> L-Ribulose  (cytosol)
   Genes: 665953.3.peg.3257

5. glucuronate isomerase (D-glucuronate), EC 5.3.1.12
   D-glucuronate <=> D-Fructuronate  (cytosol)
   Genes: 665953.3.peg.3482

6. Mannonate oxidoreductase, EC 1.1.1.57
   D-Mannonate + NAD+ <=> D-Fructuronate + H+ + NADH  (cytosol)
   Genes: 665953.3.peg.1559 or 665953.3.peg.935

7. glucuronate isomerase (D-galacturonate), EC 5.3.1.12
   D-Galacturonate <=> D-Tagaturonate  (cytosol)
   Genes: 665953.3.peg.3482

8. tagaturonate reductase, EC 1.1.1.58
   D-Altronate + NAD+ <=> H+ + NADH + D-Tagaturonate  (cytosol)
   Genes: 665953.3.peg.3479 and 665953.3.peg.3480

9. D-mannonate hydrolyase, EC 4.2.1.8
   D-Mannonate => 2-Dehydro-3-deoxy-D-gluconate + H2O  (cytosol)
   Genes: 665953.3.peg.1560 or 665953.3.peg.936

10. L-ribulose-5-phosphate 3-epimerase
   L-Ribulose 5-phosphate <=> L-Xylulose 5-phosphate  (cytosol)
   Genes: 665953.3.peg.1973

11. L-ribulose-phosphate 4-epimerase, EC 5.1.3.4
   L-Ribulose 5-phosphate <=> D-xylulose 5-phosphate(2-)  (cytosol)
   Genes: 665953.3.peg.3256

12. Rhamnulokinase
   ATP + L-xylulose <=> ADP + H+ + L-Xylulose 1-phosphate  (cytosol)
   Genes: 665953.3.peg.3629 and 665953.3.peg.3630

13. UDPglucoseNAD+ oxidoreductase
   H2O + 2 NAD+ + UDPglucose <=> 3 H+ + 2 NADH + UDP-D-glucuronate  (cytosol)
   Genes: 665953.3.peg.1264 or 665953.3.peg.3023 or 665953.3.peg.3231 or 665953.3.peg.3473 or 665953.3.peg.422

14. xylose isomerase, EC 5.3.1.5
   aldehydo-D-xylose <=> D-xylulose  (cytosol)
   Genes: 665953.3.peg.3502

Genes: 665953.3.peg.939, 665953.3.peg.3111, 665953.3.peg.3257, 665953.3.peg.3113, 665953.3.peg.3482, 665953.3.peg.1559, 665953.3.peg.935, 665953.3.peg.1560, 665953.3.peg.936, 665953.3.peg.1973, 665953.3.peg.3256, 665953.3.peg.3629, 665953.3.peg.3630, 665953.3.peg.3479, 665953.3.peg.3480, 665953.3.peg.1264, 665953.3.peg.3023, 665953.3.peg.3231, 665953.3.peg.3473, 665953.3.peg.422, 665953.3.peg.3502

Subsystem: Pentose and glucuronate interconversions